Negativibacillus_faecipullorum_corn_gapFilled_adapted (ParkinsonLab/Chicken_microbiome): fatty acid elongation -- saturated
Organism: an organism or community that the file does not name
33 reactions and 3 genes.

1. Butyryl-[acyl-carrier protein]:malonyl-CoA C-acyltransferase(decarboxylating, oxoacyl- and enoyl-reducing) (rxn05322_c0), EC 2.3.1.86
   H+ + NADH + But-2-enoyl-[acyl-carrier protein] → NAD + Butyryl-ACP  (cytosol)
   Genes: k141_247_1691_747 or k141_720_459_1205

2. butyryl-[acyl-carrier protein]:malonyl-[acyl-carrier-protein] C-acyltransferase (decarboxylating) (rxn05346_c0), EC 2.3.1.179, 2.3.1.41
   H+ + Butyryl-ACP + Malonyl-acyl-carrierprotein- → CO2 + 3-Oxohexanoyl-[acp] + ACP  (cytosol)
   Genes: k141_247_1691_747 or k141_720_459_1205 or k141_720_1245_2480

3. Dodecanoyl-[acyl-carrier protein]:malonyl-CoA C-acyltransferase(decarboxylating, oxoacyl- and enoyl-reducing) (rxn05324_c0), EC 2.3.1.86
   H+ + NADH + (2E)-Dodecenoyl-[acp] → NAD + Dodecanoyl-ACP  (cytosol)
   Genes: k141_247_1691_747 or k141_720_459_1205

4. dodecanoyl-[acyl-carrier-protein]:malonyl-[acyl-carrier-protein] C-acyltransferase (decarboxylating) (rxn05345_c0), EC 2.3.1.179, 2.3.1.41
   H+ + Dodecanoyl-ACP + Malonyl-acyl-carrierprotein- → CO2 + 3-oxotetradecanoyl-acp + ACP  (cytosol)
   Genes: k141_247_1691_747 or k141_720_459_1205 or k141_720_1245_2480

5. (3R)-3-Hydroxybutanoyl-[acyl-carrier-protein] hydro-lyase (rxn05330_c0), EC 2.3.1.86
   D-3-Hydroxyhexanoyl-[acp] ⇌ H2O + (2E)-Hexenoyl-[acp]  (cytosol)
   Genes: k141_247_1691_747 or k141_720_459_1205

6. Hexanoyl-[acyl-carrier protein]:malonyl-CoA C-acyltransferase(decarboxylating, oxoacyl- and enoyl-reducing) (rxn05326_c0), EC 2.3.1.86
   H+ + NADH + (2E)-Hexenoyl-[acp] → NAD + Hexanoyl-ACP  (cytosol)
   Genes: k141_247_1691_747 or k141_720_459_1205

7. hexanoyl-[acyl-carrier protein]:malonyl-[acyl-carrier-protein] C-acyltransferase (decarboxylating) (rxn05350_c0), EC 2.3.1.179, 2.3.1.41
   H+ + Hexanoyl-ACP + Malonyl-acyl-carrierprotein- → CO2 + 3-oxooctanoyl-acp + ACP  (cytosol)
   Genes: k141_247_1691_747 or k141_720_459_1205 or k141_720_1245_2480

8. Hexanoyl-[acyl-carrier protein]:oxoacyl- and enoyl-reducing and thioester-hydrolysing) (rxn05357_c0), EC 2.3.1.86, 2.3.1.85
   H+ + NADPH + (2E)-Hexenoyl-[acp] → NADP + Hexanoyl-ACP  (cytosol)
   Genes: k141_720_459_1205

9. (3R)-3-Hydroxypalmitoyl-[acyl-carrier-protein] hydro-lyase (rxn05332_c0), EC 2.3.1.86
   R-3-hydroxypalmitoyl-acyl-carrierprotein- ⇌ H2O + (2E)-Hexadecenoyl-[acp]  (cytosol)
   Genes: k141_247_1691_747 or k141_720_459_1205

10. Hexadecanoyl-[acyl-carrier protein]:malonyl-CoA C-acyltransferase(decarboxylating, oxoacyl- and enoyl-reducing) (rxn05328_c0), EC 2.3.1.86
   H+ + NADH + (2E)-Hexadecenoyl-[acp] → NAD + hexadecanoyl-acp  (cytosol)
   Genes: k141_247_1691_747 or k141_720_459_1205

11. (3R)-3-Hydroxybutanoyl-[acyl-carrier-protein] hydro-lyase (rxn05333_c0), EC 2.3.1.86
   (R)-3-Hydroxydecanoyl-[acyl-carrier protein] ⇌ H2O + (2E)-Decenoyl-[acp]  (cytosol)
   Genes: k141_247_1691_747 or k141_720_459_1205

12. Decanoyl-[acyl-carrier protein]:malonyl-CoA C-acyltransferase(decarboxylating, oxoacyl- and enoyl-reducing) (rxn05327_c0), EC 2.3.1.86
   H+ + NADH + (2E)-Decenoyl-[acp] → NAD + Decanoyl-ACP  (cytosol)
   Genes: k141_247_1691_747 or k141_720_459_1205

13. Decanoyl-[acyl-carrier protein]:malonyl-[acyl-carrier-protein] C-acyltransferase (decarboxylating) (rxn05348_c0), EC 2.3.1.179, 2.3.1.41
   H+ + Decanoyl-ACP + Malonyl-acyl-carrierprotein- → CO2 + 3-oxododecanoyl-acp + ACP  (cytosol)
   Genes: k141_247_1691_747 or k141_720_459_1205 or k141_720_1245_2480

14. (3R)-3-Hydroxybutanoyl-[acyl-carrier-protein] hydro-lyase (rxn05334_c0), EC 2.3.1.86
   (R)-3-Hydroxyoctanoyl-[acyl-carrier protein] → H2O + (2E)-Octenoyl-[acp]  (cytosol)
   Genes: k141_247_1691_747 or k141_720_459_1205

15. Octanoyl-[acyl-carrier protein]:malonyl-CoA C-acyltransferase(decarboxylating, oxoacyl- and enoyl-reducing) (rxn05325_c0), EC 2.3.1.86
   H+ + NADH + (2E)-Octenoyl-[acp] → NAD + Octanoyl-ACP  (cytosol)
   Genes: k141_247_1691_747 or k141_720_459_1205

16. Octanoyl-[acyl-carrier protein]:malonyl-[acyl-carrier-protein] C-acyltransferase (decarboxylating) (rxn05343_c0), EC 2.3.1.179, 2.3.1.41
   H+ + Octanoyl-ACP + Malonyl-acyl-carrierprotein- → CO2 + 3-oxodecanoyl-acp + ACP  (cytosol)
   Genes: k141_247_1691_747 or k141_720_459_1205 or k141_720_1245_2480

17. Octanoyl-[acyl-carrier protein]:malonyl-CoA C-acyltransferase(decarboxylating, oxoacyl- and enoyl-reducing and thioester-hydrolysing) (rxn05352_c0), EC 2.3.1.86, 2.3.1.85
   H+ + NADPH + (2E)-Octenoyl-[acp] → NADP + Octanoyl-ACP  (cytosol)
   Genes: k141_720_459_1205

18. (3R)-3-Hydroxypalmitoyl-[acyl-carrier-protein] hydro-lyase (rxn05335_c0), EC 2.3.1.86
   HMA ⇌ H2O + (2E)-Tetradecenoyl-[acp]  (cytosol)
   Genes: k141_247_1691_747 or k141_720_459_1205

19. Tetradecanoyl-[acyl-carrier protein]:malonyl-CoA C-acyltransferase(decarboxylating, oxoacyl- and enoyl-reducing) (rxn05323_c0), EC 2.3.1.86
   H+ + NADH + (2E)-Tetradecenoyl-[acp] → NAD + Myristoyl-ACP  (cytosol)
   Genes: k141_247_1691_747 or k141_720_459_1205

20. Tetradecanoyl-[acyl-carrier protein]:malonyl-[acyl-carrier-protein] C-acyltransferase (decarboxylating) (rxn05344_c0), EC 2.3.1.179, 2.3.1.41
   H+ + Myristoyl-ACP + Malonyl-acyl-carrierprotein- → CO2 + 3-oxohexadecanoyl-acp + ACP  (cytosol)
   Genes: k141_247_1691_747 or k141_720_459_1205 or k141_720_1245_2480

21. Dodecanoyl-[acyl-carrier protein]: malonyl-CoA C-acyltransferase(decarboxylating, oxoacyl- and enoyl-reducing and thioester-hydrolysing) (rxn05355_c0), EC 2.3.1.86, 2.3.1.85
   H+ + NADPH + (2E)-Dodecenoyl-[acp] → NADP + Dodecanoyl-ACP  (cytosol)
   Genes: k141_720_459_1205

22. 3-oxoacyl-[acyl-carrier-protein] synthase (n-C12:1) (rxn07997_c0), EC 2.3.1.179, 2.3.1.41
   H+ + Malonyl-acyl-carrierprotein- + cis-dec-3-enoyl-[acyl-carrier protein] → CO2 + ACP + 3-oxo-cis-dodec-5-enoyl-[acyl-carrier protein]  (cytosol)
   Genes: k141_720_1245_2480

23. 3-oxoacyl-[acyl-carrier-protein] synthase (n-C14:1) (rxn07998_c0), EC 2.3.1.179, 2.3.1.41
   H+ + Malonyl-acyl-carrierprotein- + cis-dodec-5-enoyl-[acyl-carrier protein] → CO2 + ACP + 3-oxo-cis-myristol-7-eoyl-[acyl-carrier protein]  (cytosol)
   Genes: k141_720_1245_2480

24. 3-oxoacyl-[acyl-carrier-protein] synthase (n-C16:1) (rxn08000_c0), EC 2.3.1.179, 2.3.1.41
   H+ + Malonyl-acyl-carrierprotein- + Tetradecenoyl-ACP → CO2 + ACP + 3-oxo-cis-palm-9-eoyl-[acyl-carrier protein]  (cytosol)
   Genes: k141_720_1245_2480

25. 3-oxoacyl-[acyl-carrier-protein] synthase (n-C18:0) (rxn08001_c0), EC 2.3.1.179, 2.3.1.41
   H+ + Malonyl-acyl-carrierprotein- + Palmitoyl-ACP → CO2 + ACP + 3-Oxooctadecanoyl-[acyl-carrier protein]  (cytosol)
   Genes: k141_720_1245_2480

26. 3-oxoacyl-[acyl-carrier-protein] synthase (n-C18:1) (rxn08002_c0), EC 2.3.1.179, 2.3.1.41
   H+ + Malonyl-acyl-carrierprotein- + Hexadecenoyl-ACP → CO2 + ACP + 3-oxo-cis-vacc-11-enoyl-[acyl-carrier protein]  (cytosol)
   Genes: k141_720_1245_2480

27. b-ketoacyl synthetase (Iso-C14:0) (rxn13667_c0), EC 2.3.1.179, 2.3.1.41
   12 H+ + 8 NADPH + 4 Malonyl-acyl-carrierprotein- + Iso-C6:0 ACP → 4 H2O + 8 NADP + 4 CO2 + 4 ACP + Iso-C14:0 ACP  (cytosol)
   Genes: k141_720_1245_2480

28. b-ketoacyl synthetase (Iso-C15:0) (rxn13668_c0), EC 2.3.1.179, 2.3.1.41
   12 H+ + 8 NADPH + 4 Malonyl-acyl-carrierprotein- + Iso-C7:0 ACP → 4 H2O + 8 NADP + 4 CO2 + 4 ACP + iso-C15:0 ACP  (cytosol)
   Genes: k141_720_1245_2480

29. b-ketoacyl synthetase (C15:0) (rxn13669_c0), EC 2.3.1.179, 2.3.1.41
   15 H+ + 10 NADPH + 5 Malonyl-acyl-carrierprotein- + Fatty Acid (n-C5:0 ACP) → 5 H2O + 10 NADP + 5 CO2 + 5 ACP + pentadecanoyl-ACP (n-C15:0ACP)  (cytosol)
   Genes: k141_720_1245_2480

30. b-ketoacyl synthetase (Iso-C16:0) (rxn13671_c0), EC 2.3.1.179, 2.3.1.41
   15 H+ + 10 NADPH + 5 Malonyl-acyl-carrierprotein- + Iso-C6:0 ACP → 5 H2O + 10 NADP + 5 CO2 + 5 ACP + Iso-C16:0 ACP  (cytosol)
   Genes: k141_720_1245_2480

31. b-ketoacyl synthetase (C17:0) (rxn13673_c0), EC 2.3.1.179, 2.3.1.41
   18 H+ + 12 NADPH + 6 Malonyl-acyl-carrierprotein- + Fatty Acid (n-C5:0 ACP) → 6 H2O + 12 NADP + 6 CO2 + 6 ACP + heptadecanoyl-ACP (n-C17:0ACP)  (cytosol)
   Genes: k141_720_1245_2480

32. MALONYL-ACPDECARBOX-RXN (rxn27984_c0), EC 2.3.1.179, 2.3.1.41
   H+ + Malonyl-acyl-carrierprotein- → CO2 + Acetyl-ACP  (cytosol)
   Genes: k141_720_1245_2480

33. Acyl-[acyl-carrier-protein]:malonyl-[acyl-carrier-protein] C-acyltransferase (decarboxylating) (rxn05347_c0), EC 2.3.1.179, 2.3.1.41
   H+ + Malonyl-acyl-carrierprotein- + Acetyl-ACP → CO2 + Acetoacetyl-ACP + ACP  (cytosol)
   Genes: k141_247_1691_747 or k141_720_459_1205 or k141_720_1245_2480